One subsystem of 726.440 (emmamglass/PATHGENN), a genome-scale metabolic model of Haemophilus haemolyticus: 11 reactions and 4 genes.
The model file names no subsystems; reactions are grouped by the subsystem or pathway that their identifiers have in BiGG, VMH, KEGG or MetaCyc, so a group may be only a fragment of its pathway.
Gene identifiers with a prefix, such as hhz:NCTC10839_01743, appear to be sequence matches in KEGG and can belong to other species.

reaction | equation | compartment | EC | gene rule | PMID
Valine Transaminase | L-Valine + 2-Oxoglutarate <-> 3-Methyl-2-oxobutanoate + L-Glutamate | cytosol | 2.6.1.42, 2.6.1.6 | hhz:NCTC10839_01743 | -
Isoleucine Transaminase | L-Isoleucine + 2-Oxoglutarate <-> 3MOP + L-Glutamate | cytosol | 2.6.1.42 | hhz:NCTC10839_01743 | -
BRANCHED-CHAINAMINOTRANSFERLEU-RXN | L-Leucine + 2-Oxoglutarate <-> 4MOP + L-Glutamate | cytosol | 2.6.1.42, 2.6.1.6, 2.6.1.67 | hhz:NCTC10839_01743 | -
3-methyl-2-oxobutanoate dehydrogenase, 4-Methyl-2-oxopentanoate transforming | TPP + H+ + 4MOP <-> 3-Methyl-1-hydroxybutyl-TPP + CO2 | cytosol | 1.2.4.4 | phm:PSMK_10410 | -
3-methyl-2-oxobutanoate dehydrogenase, 3-Methyl-2-oxopentanoate transforming | TPP + H+ + 3MOP <-> 2-Methyl-1-hydroxybutyl-TPP + CO2 | cytosol | 1.2.4.4 | phm:PSMK_10410 | -
3-methyl-2-oxobutanoate dehydrogenase | TPP + H+ + 3-Methyl-2-oxobutanoate <-> CO2 + 2-Methyl-1-hydroxypropyl-TPP | cytosol | 1.2.4.4 | phm:PSMK_10410 | -
3-methyl-2-oxobutanoate dehydrogenase, 2-Methyl-1-hydroxypropyl-ThPP transforming | 2-Methyl-1-hydroxypropyl-TPP + Lipoamide <-> TPP + S-(2-Methylpropionyl)-dihydrolipoamide | cytosol | 1.2.4.4 | phm:PSMK_10410 | -
Isovaleryl-Coa Dehydrogenase | Isovaleryl-CoA + FAD <-> Dimethylacryloyl-CoA + FADH2 | cytosol | 1.3.8.4, 1.3.99.10, 1.3.99.3 | hhz:NCTC10839_00995 | -
Enoyl-Coa Hydratase, 3-Hydroxyisovaleryl-Coa Forming | H2O + Dimethylacryloyl-CoA <-> 3-Hydroxyisovaleryl-CoA | cytosol | 4.2.1.17 | dex:HWD60_13890 | -
(S)-3-Hydroxyisobutyryl-CoA hydro-lyase | Methacrylyl-CoA + H2O <-> (S)-3-Hydroxyisobutyryl-CoA | cytosol | 4.2.1.17 | dex:HWD60_13890 | -
Unsaturated Acyl-Coa Hydratase | 2-methyl-3-hydroxy-butyryl-CoA <-> Tiglyl-CoA + H2O | cytosol | 4.2.1.17 | dex:HWD60_13890 | -

Genes: hhz:NCTC10839_01743, hhz:NCTC10839_00995, phm:PSMK_10410, dex:HWD60_13890

Subsystem: Valine, leucine and isoleucine degradation